One subsystem of SRR9220281.asm1 (Gibbons-Lab/2021_microbiome_course_data), a genome-scale metabolic model of an organism or community that the file does not name: 4 reactions and 4 genes.
The model file names no subsystems; reactions are grouped by the subsystem or pathway that their identifiers have in BiGG, VMH, KEGG or MetaCyc, so a group may be only a fragment of its pathway.

reaction | equation | compartment | EC | gene rule | PMID
Dehydroglycine Hydratase | Dehydroglycine + H2O + H+ -> Glyoxylate + Ammonium | cytosol | - | none (spontaneous) | -
Glycolate dehydrogenase (NAD) | Glyoxylate + H+ + NADH -> Glycolate + NAD+ | cytosol | 1.1.1.26, 1.1.1.29, 1.1.1.79 | k141_56_35 or k141_74_58 | -
Glycolate dehydrogenase (NADP) | Glyoxylate + H+ + NADPH -> Glycolate + NADP+ | cytosol | 1.1.1.79 | k141_36_32 or k141_74_58 | -
Glycerate kinase | ATP + (R)-Glycerate -> 3-Phospho-D-glycerate + ADP + H+ | cytosol | 2.7.1.31 | k141_7_4 | -

Genes: k141_7_4, k141_56_35, k141_74_58, k141_36_32

Subsystem: Glyoxylate Metabolism